linoleate metabolites biosynthesis in Isoalcanivorax pacificus
Subsystem of Alcanivorax-pacificus (paromita98/RECONSTRUCTION-OF-GENOME-SCALE-METABOLIC-MODEL), a genome-scale metabolic model of Isoalcanivorax pacificus. It holds 25 reactions.

reaction | equation | compartment | EC | gene rule | PMID
Phosphatidylcholine 2-acylhydrolase | H2O + Lecithin <-> H+ + Carboxylic acid + 2-Lysolecithin | cytosol | 3.1.1.4 | - | -
Plasmenylethanolamine 2-acylhydrolase | H2O + Plasmenylethanolamine <-> H+ + Carboxylic acid + 1-Alkenylglycerophosphoethanolamine | cytosol | 3.1.1.4 | - | -
Plasmanylcholine 2-acylhydrolase | H2O + 1-Radyl-2-acyl-sn-glycero-3-phosphocholine <-> H+ + Carboxylic acid + 1-Alkyl-sn-glycero-3-phosphocholine | cytosol | 3.1.1.4 | - | -
Plasmenylcholine 2-acylhydrolase | H2O + Plasmenylcholine <-> H+ + Carboxylic acid + 1-Alkenylglycerophosphocholine | cytosol | 3.1.1.4 | - | -
Plasmenylcholine 2-acylhydrolase | H2O + Plasmenylcholine <-> H+ + 1-Alkenylglycerophosphocholine + Alkanate | cytosol | 3.1.1.4 | - | -
Phospholipase A2 (phosphatidate, n-C12:0) (periplasm) | H2O + 1,2-didodecanoyl-sn-glycerol 3-phosphate -> 2 H+ + ddca + 1-dodecanoyl-sn-glycerol 3-phosphate | cytosol | 3.1.1.4 | - | -
Phospholipase A2 (phosphatidate, n-C14:0) (periplasm) | H2O + 1,2-ditetradecanoyl-sn-glycerol 3-phosphate -> 2 H+ + Myristic acid + 1-tetradecanoyl-sn-glycerol 3-phosphate | cytosol | 3.1.1.4 | - | -
Phospholipase A2 (phosphatidate, n-C14:1) (periplasm) | H2O + 1,2-ditetradec-7-enoyl-sn-glycerol 3-phosphate -> H+ + 1-tetradec-7-enoyl-sn-glycerol 3-phosphate + tetradecenoate | cytosol | 3.1.1.4 | - | -
Phospholipase A2 (phosphatidate, n-C16:0) (periplasm) | H2O + 1,2-dihexadecanoyl-sn-glycerol 3-phosphate -> H+ + Palmitate + 1-hexadecanoyl-sn-glycerol 3-phosphate | cytosol | 3.1.1.4 | - | -
Phospholipase A2 (phosphatidate, n-C16:1) (periplasm) | H2O + 1,2-dihexadec-9-enoyl-sn-glycerol 3-phosphate -> H+ + 1-hexadec-9-enoyl-sn-glycerol 3-phosphate + hexadecenoate | cytosol | 3.1.1.4 | - | -
Phospholipase A2 (phosphatidate, n-C18:0) (periplasm) | H2O + 1,2-dioctadecanoyl-sn-glycerol 3-phosphate -> 2 H+ + 1-octadecanoyl-sn-glycerol 3-phosphate + ocdca | cytosol | 3.1.1.4 | - | -
Phospholipase A2 (phosphatidate, n-C18:1) (periplasm) | H2O + 1,2-dioctadec-11-enoyl-sn-glycerol 3-phosphate -> H+ + 1-octadec-11-enoyl-sn-glycerol 3-phosphate + octadecenoate | cytosol | 3.1.1.4 | - | -
Phospholipase A2 (phosphatidylethanolamine, n-C12:0) (periplasm) | H2O + phosphatidylethanolamine didodecanoyl -> H+ + ddca + 1-Acyl-sn-glycero-3-phosphoethanolamine dodecanoyl | cytosol | 3.1.1.4 | - | -
Phospholipase A2 (phosphatidylethanolamine, n-C14:0) (periplasm) | H2O + phosphatidylethanolamine ditetradecanoyl -> H+ + Myristic acid + 1-Acyl-sn-glycero-3-phosphoethanolamine tetradecanoyl | cytosol | 3.1.1.4 | - | -
Phospholipase A2 (phosphatidylethanolamine, n-C14:1) (periplasm) | H2O + phosphatidylethanolamine ditetradec-7-enoyl -> H+ + tetradecenoate + 1-Acyl-sn-glycero-3-phosphoethanolamine tetradec-7-enoyl | cytosol | 3.1.1.4 | - | -
Phospholipase A2 (phosphatidylethanolamine, n-C16:0) (periplasm) | H2O + phosphatidylethanolamine dihexadecanoyl -> H+ + Palmitate + 1-Acyl-sn-glycero-3-phosphoethanolamine hexadecanoyl | cytosol | 3.1.1.4 | - | -
Phospholipase A2 (phosphatidylethanolamine, n-C16:1) (periplasm) | H2O + phosphatidylethanolamine dihexadec-9enoyl -> H+ + hexadecenoate + 1-Acyl-sn-glycero-3-phosphoethanolamine hexadec-9-enoyl | cytosol | 3.1.1.4 | - | -
Phospholipase A2 (phosphatidylethanolamine, n-C18:1) (periplasm) | H2O + phosphatidylethanolamine dioctadec-11-enoyl -> H+ + octadecenoate + L-2-Lysophosphatidylethanolamine | cytosol | 3.1.1.4 | - | -
Phospholipase A2 (phosphatidylglycerol, n-C12:0) (periplasm) | H2O + Phosphatidylglycerol didodecanoyl -> H+ + ddca + 1-Acyl-sn-glycero-3-phosphoglycerol dodecanoyl | cytosol | 3.1.1.4 | - | -
Phospholipase A2 (phosphatidylglycerol, n-C14:0) (periplasm) | H2O + Phosphatidylglycerol ditetradecanoyl -> H+ + Myristic acid + 1-Acyl-sn-glycero-3-phosphoglycerol tetradecanoyl | cytosol | 3.1.1.4 | - | -
Phospholipase A2 (phosphatidylglycerol, n-C14:1) (periplasm) | H2O + Phosphatidylglycerol ditetradec-7-enoyl -> H+ + tetradecenoate + 1-Acyl-sn-glycero-3-phosphoglycerol tetradec-7-enoyl | cytosol | 3.1.1.4 | - | -
Phospholipase A2 (phosphatidylglycerol, n-C16:0) (periplasm) | H2O + Phosphatidylglycerol dihexadecanoyl -> H+ + Palmitate + 1-Acyl-sn-glycero-3-phosphoglycerol hexadecanoyl | cytosol | 3.1.1.4 | - | -
Phospholipase A2 (phosphatidylglycerol, n-C16:1) (periplasm) | H2O + Phosphatidylglycerol dihexadec-9-enoyl -> H+ + hexadecenoate + 1-Acyl-sn-glycero-3-phosphoglycerol hexadec-9-enoyl | cytosol | 3.1.1.4 | - | -
Phospholipase A2 (phosphatidylglycerol, n-C18:0) (periplasm) | H2O + Phosphatidylglycerol dioctadecanoyl -> H+ + ocdca + 1-Acyl-sn-glycero-3-phosphoglycerol octadecanoyl | cytosol | 3.1.1.4 | - | -
Phospholipase A2 (phosphatidylglycerol, n-C18:1) (periplasm) | H2O + Phosphatidylglycerol dioctadec-11-enoyl -> H+ + octadecenoate + 1-Acyl-sn-glycero-3-phosphoglycerol octadec-11-enoyl | cytosol | 3.1.1.4 | - | -